One subsystem of AGORA2 Enterococcus faecalis B56765, a genome-scale metabolic model of Enterococcus faecalis B56765, version 2.01: 3 reactions and 2 genes.

- (S)-2-Acetolactate + H+ → (R)-Acetoin + CO2 in the cytosol. acetolactate decarboxylase (EC 4.1.1.5), encoded by Q97_RS12040.
- (R)-Acetoin + CoA + NAD+ ⇌ Acetaldehyde + Acetyl-CoA + H+ + NADH in the cytosol. acetoin dehydrogenase complex (EC 2.3.1.190), no gene assigned.
- ATP + Butyrate ⇌ ADP + Butanoyl phosphate in the cytosol. Butyrate kinase, reversible (EC 2.7.2.7), encoded by Q97_RS09860.

Genes: Q97_RS12040, Q97_RS09860

Subsystem: Butanoate metabolism